HOT1A3_Union_nogap_model_SEED_model (wosnat/HOT1A3-model): Penicillin and cephalosporin biosynthesis
Organism: an organism or community that the file does not name
3 reactions and 4 genes.
The model file names no subsystems; reactions are grouped by the subsystem or pathway that their identifiers have in BiGG, VMH, KEGG or MetaCyc, so a group may be only a fragment of its pathway.

reaction | equation | compartment | EC | gene rule | PMID
rxn06112_c0: Penicillin amidohydrolase | H2O + Penam <-> Carboxylic acid + H+ + 6-Aminopenicillanate | cytosol_0 | 3.5.1.11 | ACZ81_RS08135 | -
rxn03326_c0: L 2 aminohexanedioate L cysteine L valine ligase AMP forming valine inverting | H2O + 3 ATP + L-Cysteine + L-Valine + L-2-Aminoadipate -> 3 PPi + 3 AMP + 6 H+ + ACV | cytosol_0 | 6.3.2.26 | ACZ81_RS14915 | -
rxn07099_c0: Penicillin hydrolase | H2O + Penam <-> H+ + Penicilloic acid | cytosol_0 | 3.5.2.6 | ACZ81_RS12690 or ACZ81_RS18885 | -

Genes: ACZ81_RS08135, ACZ81_RS14915, ACZ81_RS12690, ACZ81_RS18885